One subsystem of Lactobacillus plantarum strain RI-189 (Tjmoutinho/Lactobacillus), a genome-scale metabolic model of Lactiplantibacillus plantarum: 8 reactions and 14 genes.
The model file names no subsystems; reactions are grouped by the subsystem or pathway that their identifiers have in BiGG, VMH, KEGG or MetaCyc, so a group may be only a fragment of its pathway.

- Pyruvate + D-methylmalonyl-CoA ⇌ Oxaloacetate + Propionyl-CoA in the cytosol. (S)-2-Methyl-3-oxopropanoyl-CoA:pyruvate carboxyltransferase (EC 2.1.3.1), encoded by 1590_._362_._peg_._748.
- Pyruvate + Malonyl-CoA ⇌ Acetyl-CoA + Oxaloacetate in the cytosol. Malonyl-CoA:pyruvate carboxytransferase (EC 2.1.3.1), encoded by 1590_._362_._peg_._748.
- CoA + 2-Oxobutyrate ⇌ Formate + Propionyl-CoA in the cytosol. propanoyl-CoA:formate C-propanoyltransferase (EC 2.3.1.-, 2.3.1.54), encoded by 1590_._362_._peg_._1512 or 1590_._362_._peg_._665.
- Phosphate + Propionyl-CoA ⇌ CoA + Propionyl phosphate in the cytosol. propanoyl-CoA:phosphate propanoyltransferase (EC 2.3.1.-, 2.3.1.222, 2.3.1.8), encoded by 1590_._362_._peg_._437.
- ATP + Propionate ⇌ ADP + Propionyl phosphate in the cytosol. ATP:propanoate phosphotransferase (EC 2.7.2.1, 2.7.2.15), encoded by 1590_._362_._peg_._1223 or 1590_._362_._peg_._236 or 1590_._362_._peg_._320.
- NADP + CoA + 3-Oxopropanoate ⇌ NADPH + H+ + Malonyl-CoA in the cytosol. 3-oxopropanoate:NADP+ oxidoreductase (CoA-malonylating) (EC 1.2.1.-, 1.2.1.18, 1.2.1.75), encoded by 1590_._362_._peg_._489.
- NADH + H+ + Propanal ⇌ NAD + Optal in the cytosol. Propane-1,3-diol:NAD+ 1-oxidoreductase (EC 1.1.1.1, 1.1.1.202), encoded by 1590_._362_._peg_._1875.
- NAD + 2-Hydroxybutyrate ⇌ NADH + H+ + 2-Oxobutyrate in the cytosol. 2-Hydroxybutyrate:NAD+ oxidoreductase (EC 1.1.1.27), encoded by 1590_._362_._peg_._1126 or 1590_._362_._peg_._1932 or 1590_._362_._peg_._24 or 1590_._362_._peg_._2883 or 1590_._362_._peg_._533.

Genes: 1590_._362_._peg_._748, 1590_._362_._peg_._1512, 1590_._362_._peg_._665, 1590_._362_._peg_._489, 1590_._362_._peg_._437, 1590_._362_._peg_._1223, 1590_._362_._peg_._236, 1590_._362_._peg_._320, 1590_._362_._peg_._1875, 1590_._362_._peg_._1126, 1590_._362_._peg_._1932, 1590_._362_._peg_._24, 1590_._362_._peg_._2883, 1590_._362_._peg_._533

Subsystem: Propanoate metabolism